One subsystem of AGORA2 Bacillus cereus BAG1X1 3, a genome-scale metabolic model of Bacillus cereus BAG1X1 3, version 2.01: 4 reactions and 5 genes.

- Acetyl-CoA + cortisol <=> CoA + Hydrocortisone acetate in the cytosol. Acetyl-CoA:cortisol O-acetyltransferase, encoded by WP_000476504.1.
- 25(S)-trihydroxycoprostanoyl-CoA + NAD+ <=> 3a,7a-Dihydroxy-5b-24-oxocholestanoyl-CoA + H+ + NADH in the cytosol. 3alpha,7alpha,24-trihydroxy-5beta-cholestanoyl-CoA oxidoreductase (NAD), encoded by WP_000486357.1 or ICG_RS02765.
- H2O + cholesterol ester <=> R total 2 position + cholesterol + H+ in the cytosol. cholesterol ester acylhydrolase, encoded by ICG_RS14390.
- Ergosterol + NADP+ <=> Ergosta-5,7,22,24,(28)-tetraen-3beta-ol + H+ + NADPH in the cytosol. ergosterol:NADP+ D24(241)-oxidoreductase, encoded by WP_000008028.1.

Genes: WP_000476504.1, WP_000486357.1, ICG_RS02765, ICG_RS14390, WP_000008028.1

Subsystem: Steroid metabolism